Lactobacillus farciminis strain CNCM-I-3699-S (Tjmoutinho/Lactobacillus): Riboflavin metabolism
Organism: Companilactobacillus farciminis
8 reactions and 6 genes.
The model file names no subsystems; reactions are grouped by the subsystem or pathway that their identifiers have in BiGG, VMH, KEGG or MetaCyc, so a group may be only a fragment of its pathway.

- D-Ribulose5-phosphate -> Formate + H+ + 3-4-dihydroxy-2-butanone4-phosphate in the cytosol. D-ribulose 5-phosphate formate-lyase (L-3,4-dihydroxybutan-2-one 4-phosphate-forming) (EC 4.1.99.12), encoded by 1612_._27_._peg_._2160 and 1612_._27_._peg_._2160.
- 4--1-D-Ribitylamino-5-aminouracil + 3-4-dihydroxy-2-butanone4-phosphate <-> 2 H2O + Phosphate + H+ + 6-7-Dimethyl-8--1-D-ribityllumazine in the cytosol. 5-amino-6-(D-ribitylamino)uracil butanedionetransferase (EC 2.5.1.78), encoded by 1612_._27_._peg_._2159.
- H+ + 2 6-7-Dimethyl-8--1-D-ribityllumazine -> Riboflavin + 4--1-D-Ribitylamino-5-aminouracil in the cytosol. 6,7-Dimethyl-8-(1-D-ribityl)lumazine:6,7-dimethyl-8-(1-D-ribityl)lumazine 2,3-butanediyltransferase (EC 2.5.1.9), encoded by 1612_._27_._peg_._2161.
- ATP + Riboflavin <-> ADP + FMN + H+ in the cytosol. ATP:riboflavin 5'-phosphotransferase (EC 2.7.1.26), encoded by 1612_._27_._peg_._1820 and 1612_._27_._peg_._1820.
- ATP + FMN -> PPi + FAD in the cytosol. ATP:FMN adenylyltransferase (EC 2.7.7.2), encoded by 1612_._27_._peg_._1820 and 1612_._27_._peg_._1820.
- 3 H2O + GTP -> PPi + Formate + 3 H+ + 2,5-Diamino-6-(5'-phosphoribosylamino)-4-pyrimidineone in the cytosol. GTP 7,8-8,9-dihydrolase (diphosphate-forming) (EC 3.5.4.25), encoded by 1612_._27_._peg_._2160.
- H2O + H+ + 2,5-Diamino-6-(5'-phosphoribosylamino)-4-pyrimidineone -> NH3 + 5-Amino-6--5-phosphoribosylaminouracil in the cytosol. 2,5-Diamino-6-hydroxy-4-(5-phosphoribosylamino)-pyrimidine 2-aminohydrolase (EC 3.5.4.26), encoded by (1612_._27_._peg_._2162 and 1612_._27_._peg_._2162) or 1612_._27_._peg_._2177.
- NADP + 5-Amino-6--5-phosphoribitylaminouracil <-> NADPH + H+ + 5-Amino-6--5-phosphoribosylaminouracil in the cytosol. 5-amino-6-(5-phosphoribitylamino)uracil:NADP+ 1'-oxidoreductase (EC 1.1.1.193), encoded by 1612_._27_._peg_._2162 or 1612_._27_._peg_._2162.